Extracellular exchange in an organism or community that the file does not name
Subsystem of iJL208 with inactive CHTNDAe (jclachance/iJL208), a genome-scale metabolic model of an organism or community that the file does not name. It holds 81 reactions.

Boundary reactions, extracellular space, both ways: 1-pyrroline-5-carboxylate; L-alanylglycine; Acetaldehyde; Adenine; L-alanyl-L-aspartate; ala-L-gln-L; ala-L-glu-L; Alanylhistidine; N-L-Alanyl-L-leucine; N-L-alanyl-L-threonine; L-Arginine; L-Ascorbate; L-Asparagine; Calcium; Cys-Gly; Choline; Chloride; CO2; Coenzyme A; Co2+; Cu2+; Folate; D-Fructose; D-Glucose; L-Glutamate; glycyl-L-asparagine; N-glycyl-L-aspartic acid; L-Glycylglutamine; glycyl-L-glutamic acid; N-Glycyl-L-methionine; L-Proline, 1-glycyl-; Glycerol 3-phosphate; Guanosine; Guanine; H2O; H+; L-Histidine; L-Isoleucine; Myo-Inositol; potassium; L-Leucine; Lipoate; L-Lysine; L-Malate; D-mannose; met-L-ala-L; L-Methionine; magnesium; Mn2+; Molybdate; Sodium; Nicotinamide; Ammonium; Nickel; Oxygen; Octadecanoate (n-C18:0); Ornithine; L-Phenylalanine; Phosphate; Phosphonate; L-Proline; Putrescine; Riboflavin; L-Serine; Spermidine; Sucrose; Thiamin; Thymidine; Trehalose; L-Tryptophan; L-Tyrosine; Uracil; L-Valine; Xanthine; Zinc; D-galactose.
Boundary reactions, extracellular space, leaves the system: Acetate; L-Lactate; D-Ribose.
Boundary reactions, extracellular space, closed by default: Chitin monomer C8H13NO5.
Boundary reactions, cytosol, both ways: Reduced thioredoxin.